Pathway: Lysine degradation - Streptococcus agalactiae 138P
KEGG pathway sagp00310
Organism: Streptococcus agalactiae 138P (Prokaryotes > Bacteria > Bacilli > Streptococcus)
Genes are placed on KEGG's reference pathway by orthology. The organism may not use every step.
Class: Metabolism > Amino acid metabolism

Reactions:
  5-Oxopentanoate <=> Glutarate. 5-Oxopentanoate + NAD+ + H2O <=> Glutarate + NADH + H+ (R02401, EC 1.2.1.20). Catalysed by succinate-semialdehyde dehydrogenase / glutarate-semialdehyde dehydrogenase: V193_05215.
  (S)-3-Hydroxybutanoyl-CoA <=> Acetoacetyl-CoA. (S)-3-Hydroxybutanoyl-CoA + NAD+ <=> Acetoacetyl-CoA + NADH + H+ (R01975, EC 1.1.1.35). Catalysed by 3-hydroxyacyl-CoA dehydrogenase: V193_07475.
  Acetoacetyl-CoA => Acetyl-CoA. 2 Acetyl-CoA <=> CoA + Acetoacetyl-CoA (R00238, EC 2.3.1.9). Catalysed by acetyl-CoA C-acetyltransferase: V193_02625.
  Enzyme N6-(dihydrolipoyl)lysine => Enzyme N6-(lipoyl)lysine. Enzyme N6-(dihydrolipoyl)lysine + NAD+ <=> Enzyme N6-(lipoyl)lysine + NADH + H+ (R07618, EC 1.8.1.4). Catalysed by dihydrolipoyl dehydrogenase: V193_04190.
